Path2Models BMID000000140586: Biosynthesis of siderophore group nonribosomal peptides
Organism: Haemophilus ducreyi (strain 35000HP / ATCC 700724)
1 reaction and 2 genes.
The model assigns no subsystems; reactions are grouped by the KEGG pathway of their KEGG reaction, so a group may be only a fragment of its pathway. Arrows are two-way because the pipeline did not curate directions.

1. chorismate hydroxymutase (MNXR3070_i), EC 5.4.4.2, 5.4.99.6
   chorismate(2-) <=> isochorismate(2-)  (intracellular)
   Genes: HD0621 or MetaCyc_GH5F_566_MONOMER
   KEGG R01717